90062.4 (emmamglass/PATHGENN), a genome-scale metabolic model of Leptospira interrogans serovar Icterohaemorrhagiae: subsystems with one or two reactions
The model file names no subsystems; reactions are grouped by the subsystem or pathway that their identifiers have in BiGG, VMH, KEGG or MetaCyc, so a group may be only a fragment of its pathway.
The model names genes by KEGG entries, such as lil:LA_2508. These are probably homologs, not this organism's own genes.

Aminoacyl-tRNA biosynthesis
- L-Glutamine + Glu-tRNA(Gln) + H2O + ATP <-> L-Glutamate + Gln-tRNA(Gln) + ADP + Phosphate + H+ in the cytosol. Glu-Trna(Gln):L-Glutamine Amido-Ligase(Adp-Forming) (EC 6.3.5.7), encoded by lil:LA_2508 or lil:LA_2507 or lil:LA_0256.
- Asn-tRNA(Asn) + ADP + Phosphate + L-Glutamate + 2 H+ <-> Asp-tRNA(Asn) + H2O + ATP + L-Glutamine in the cytosol. Asp-tRNA(Asn):L-glutamine amido-ligase (ADP-forming) (EC 6.3.5.6), encoded by lil:LA_2508 or lil:LA_2507 or lil:LA_0256.

Biosynthesis of unsaturated fatty acids
- 3-Oxostearoyl-CoA + NADPH + H+ <-> 3-Hydroxystearoyl-CoA + NADP in the cytosol. rxn07573 (EC 1.1.1.-), encoded by pola:BXQ17_06285 or phc:BBI08_16515 or lis:LIL_20108 or dwd:DSCW_59070 or spoa:EQM13_17665 or lil:LA_2324 or ock:EXM22_00360 or wfu:AXE80_01330 or lil:LB_082 or gsb:GSUB_07665 or lil:LA_0020 or lil:LA_3484 or mhu:Mhun_3155 or kur:ASO14_970 or lis:LIL_20102.

D-Alanine metabolism
- L-Alanine <-> D-Alanine in the cytosol. ALAR (EC 5.1.1.1), encoded by lic:LIC_20241.
- 2 D-Alanine + ATP -> Ala-Ala + ADP + Phosphate + H+ in the cytosol. ALAALAr (EC 6.3.2.4), encoded by lil:LA_2058 or ccro:CMC5_022300 or lil:LA_2699.

molybdenum cofactor biosynthesis
- Molybdopterin + ATP <-> 5'-O-{[({[(5aR,8R,9aR)-2-amino-4-oxo-6-sulfanyl-7-sulfido-3,5,5a,8,9a,10-hexahydro-4H-pyrano[3,2-g]pteridin-8-yl]methoxy}phosphinato)oxy]phosphinato}adenosine + PPi in the cytosol. ATP:molybdopterin adenylyltransferase (EC 2.7.7.75), encoded by rpne:NCTC8284_03738.
- Molybdate + H+ + 5'-O-{[({[(5aR,8R,9aR)-2-amino-4-oxo-6-sulfanyl-7-sulfido-3,5,5a,8,9a,10-hexahydro-4H-pyrano[3,2-g]pteridin-8-yl]methoxy}phosphinato)oxy]phosphinato}adenosine <-> Mo-molybdopterin + H2O + AMP in the cytosol. Adenylyl-Molybdopterin:Molybdate Molybdate Transferase (Amp-Forming) (EC 2.10.1.1), encoded by iva:Isova_2221 or aai:AARI_04680.

N-Glycan biosynthesis
- GDP-mannose + Dolichyl phosphate + H+ <-> Dolichyl phosphate D-mannose + GDP in the cytosol. GDPmannose:dolichyl-phosphate O-beta-D-mannosyltransferase (EC 2.4.1.83), encoded by dov:DSCO28_00810 or fnu:FN1094 or mag:amb1082 or asz:ASN_1158.
- UDP-glucose + H+ + Dolichyl phosphate <-> UDP + Dolichyl beta-D-glucosyl phosphate in the cytosol. Dolichyl-phosphate beta-glucosyltransferase (EC 2.4.1.117), encoded by ttr:Tter_0104.

Caprolactam degradation
- N-Cyclohexylformamide + H+ <-> Cyclohexyl isocyanide + H2O in the cytosol. N-cyclohexylformamide hydro-lyase (EC 4.2.1.103), encoded by lie:LIF_A0444 or mym:A176_005178.
- 2-Oxepanone + H2O -> 6-Hydroxyhexanoate + H+ in the cytosol. epsilon-Caprolactone lactonohydrolase (EC 3.1.1.-, 3.1.1.17), encoded by psl:Psta_4204.

Penicillin and cephalosporin biosynthesis
- Penam + H2O <-> 6-Aminopenicillanate + Carboxylic acid in the cytosol. Penicillin amidohydrolase (EC 3.5.1.11), encoded by lil:LA_0330.
- Cephalosporin C + H2O <-> Deacetylcephalosporin C + Acetate + H+ in the cytosol. Cephalosporin-C acetylhdrolase (EC 3.1.1.41), encoded by lkm:EFP84_03100.

glycerol degradation V
- Glycerone + Phosphoenolpyruvate -> Pyruvate + Glycerone-phosphate in the cytosol. Phosphoenolpyruvate:glycerone phosphotransferase (EC 2.7.1.121), encoded by arca:HC352_05765.

Polyketide sugar unit biosynthesis
- dTDP-3-amino-3,6-dideoxy-D-glucose + 2 S-Adenosyl-L-methionine -> dTDP-D-mycaminose + 2 S-Adenosyl-homocysteine + 2 H+ in the cytosol. S-Adenosyl-L-Methionine:Dtdp-3-Amino-3,6-Dideoxy-Alpha-D-Glucopyranose 3-N,N-Dimethyltransferase (EC 2.1.1.235), encoded by samb:SAM23877_5630.
- dTDP-3-oxo-4,6-dideoxy-D-glucose + L-Glutamate <-> dTDP-3-amino-3,4,6-trideoxy-D-glucose + 2-Oxoglutarate in the cytosol. Dtdp-3-Amino-3,4,6-Trideoxy-D-Glucose:2-Oxoglutarate Aminotransferase (EC 2.6.1.-), encoded by pvd:CFBP1590__4426.

dTDP-3-acetamido-alpha-D-fucose biosynthesis
- dTDP-3-amino-3,6-dideoxy-alpha-D-galactopyranose + 2-Oxoglutarate <-> TDP-3-keto-6-deoxy--alphaD-galactose + L-Glutamate in the cytosol. Dtdp-3-Amino-3,6-Dideoxy-Alpha-D-Galactopyranose:2-Oxoglutarate Aminotransferase (EC 2.6.1.90), encoded by ag:AAS55722.
- dTDP-4-oxo-6-deoxy-D-glucose <-> TDP-3-keto-6-deoxy--alphaD-galactose in the cytosol. Dtdp-4-Dehydro-6-Deoxy-Alpha-D-Glucopyranose:Dtdp-3-Dehydro-6-Deoxy-Alpha-D-Galactopyranose Isomerase (EC 5.3.2.3), encoded by ag:AAS55720.

Steroid hormone biosynthesis
- Estrone 3-sulfate + H2O -> Estrone + Sulfate + H+ in the cytosol. Estrone 3-sulfate sulfohydrolase (EC 3.1.6.1, 3.1.6.2), encoded by vir:X953_15095 or meku:HUW50_24170 or alus:STSP2_02144.

Primary bile acid biosynthesis
- (25R)-3alpha,7alpha-Dihydroxy-5beta-cholestanoyl-CoA <-> (25S)-3alpha,7alpha-Dihydroxy-5beta-cholestanoyl-CoA in the cytosol. 3alpha,7alpha-dihydroxy-5beta-cholestanoyl-CoA 25-epimerase (EC 5.1.99.4), encoded by lie:LIF_A2534.
- (25R)-3alpha,7alpha,12alpha-Trihydroxy-5beta-cholestan-26-oyl-CoA <-> (25S)-3alpha,7alpha,12alpha-Trihydroxy-5beta-cholestan-26-oyl-CoA in the cytosol. 3alpha,7alpha,12alpha-trihydroxy-5beta-cholestan-26-oyl-CoA25-epimerase (EC 5.1.99.4), encoded by lie:LIF_A2534.

cyanate degradation
- H2CO3 + H+ <-> H2O + CO2 in the cytosol. Carbonic acid hydro-lyase (EC 4.2.1.1), encoded by lis:LIL_13103.

Kdo transfer to lipid IVA III (Chlamydia)
- CMP-KDO + kdo2-lipid iva <-> Kdo3-lipid IVA + CMP + H+ in the cytosol. Cmp-3-Deoxy-D-Manno-Oct-2-Ulosonate:(Kdo)2-Lipid Iva 3-Deoxy-D-Manno-Oct-2-Ulosonate Transferase [(2->8) Glycosidic Bond-Forming] (EC 2.4.99.14), encoded by lil:LA_1477 or hhl:Halha_2401 or abg:Asbog_01676.

Carbon fixation in photosynthetic organisms
- D-fructose-6-phosphate + Glyceraldehyde3-phosphate <-> D-Xylulose5-phosphate + D-Erythrose4-phosphate in the cytosol. Transketolase, Putative (EC 2.2.1.1), encoded by lil:LA_1585 or lil:LA_2632 or lil:LA_1586 or lil:LA_3219.
- D-Erythrose4-phosphate + Glycerone-phosphate <-> Sedoheptulose 1,7-bisphosphate in the cytosol. Sedoheptulose 1,7-Bisphosphate D-Glyceraldehyde-3-Phosphate-Lyase (EC 4.1.2.-, 4.1.2.13), encoded by lil:LA_1532.

unsaturated, even numbered fatty acid beta-oxidation
- 3-Hydroxybutanoyl-CoA <-> H2O + Crotonyl-CoA in the cytosol. Atech2 (EC 4.2.1.119, 4.2.1.17, 4.2.1.55), encoded by lie:LIF_A2699 or lis:LIL_10573 or lil:LA_1032.

Naphthalene degradation
- (2-Naphthyl)methanol + NAD <-> 2-Naphthaldehyde + NADH + H+ in the cytosol. Alcohol:Nad+ Oxidoreductase (EC 1.1.1.1), encoded by tpe:Tpen_1516 or bxe:Bxe_C1266 or lil:LA_3354 or lic:LIC_11357 or ecas:ECBG_00902 or lil:LA_0325 or lic:LIC_11586.
- 1-Naphthalenemethanol + NAD <-> 1-Naphthaldehyde + NADH + H+ in the cytosol. 1-Hydroxymethylnaphthalene:Nad+ Oxidoreductase (EC 1.1.1.1), encoded by tpe:Tpen_1516 or bxe:Bxe_C1266 or lil:LA_3354 or lic:LIC_11357 or ecas:ECBG_00902 or lil:LA_0325 or lic:LIC_11586.

Retinol metabolism
- Retinol + NAD <-> Retinal + NADH + H+ in the cytosol. Retinol Dehydrogenase (EC 1.1.1.1, 1.1.1.105), encoded by tpe:Tpen_1516 or bxe:Bxe_C1266 or lil:LA_3354 or lic:LIC_11357 or lil:LA_0325 or lic:LIC_11586.

Synthesis and degradation of ketone bodies
- HMG-CoA -> Acetyl-CoA + Acetoacetate in the cytosol. Hydroxymethylglutaryl Coenzyme A Lyase (EC 4.1.3.4), encoded by lil:LA_0845.
- Acetoacetate + Succinyl-CoA <-> Succinate + Acetoacetyl-CoA in the cytosol. Succinyl-Coa:Acetoacetate Coa-Transferase (EC 2.8.3.5), encoded by lil:LA_1424.

Ethylbenzene degradation
- Benzoyl acetyl-CoA + CoA <-> Benzoyl-CoA + Acetyl-CoA in the cytosol. R05506 (EC 2.3.1.-, 2.3.1.16), encoded by lic:LIC_13279 or lis:LIL_11435.

Butanoate metabolism
- 4-Hydroxybutanoate + Acetyl-CoA <-> 4-Hydroxybutyryl-CoA + Acetate in the cytosol. RXN-8889 (EC 2.8.3.-), encoded by tfr:BR63_10070.
- ATP + CoA + Acetoacetate -> PPi + AMP + H+ + Acetoacetyl-CoA in the cytosol. Acetoacetate:CoA ligase (AMP-forming) (EC 6.2.1.16), encoded by lic:LIC_12516.

Novobiocin biosynthesis
- Descarbamoylnovobiocin + Carbamoylphosphate <-> Novobiocin + Phosphate in the cytosol. rxn04588 (EC 2.1.3.12), encoded by ag:AAF67507.

Lysine degradation
- L-Lysine <-> L-beta-Lysine in the cytosol. L-Lysine 2,3-aminomutase (EC 5.4.3.2), encoded by lic:LIC_11303 or lil:LB_298.

Ether lipid metabolism
- Plasmenylethanolamine + H2O <-> 2-Acyl-1-(1-alkenyl)-sn-glycero-3-phosphate + H+ + Aminoethanol in the cytosol. R07385 (EC 3.1.4.4), encoded by weo:ASM33_05685 or fsi:Flexsi_0525.

pyruvate fermentation to acetate and lactate I
- NAD + CoA + Pyruvate <-> NADH + CO2 + Acetyl-CoA in the cytosol. Pyruvate Dehydrogenase (EC 1.2.1.-, 1.2.1.M10, 1.2.4.1), encoded by lil:LA_2115 or lil:LA_2010 or lil:LA_2009 or lil:LA_2008 or lil:LA_2886 or lis:LIL_11147 or sen:SACE_4756.

superpathway of cytosolic glycolysis (plants), pyruvate dehydrogenase and TCA cycle
- NAD + CoA + 2-Oxoglutarate <-> NADH + CO2 + Succinyl-CoA in the cytosol. 2-Oxoglutarate dehydrogenase complex (EC 1.2.1.M9, 1.2.4.2, 1.8.1.4), encoded by lil:LA_2115 or lil:LA_1222 or lil:LA_2886 or lil:LA_1224 or lis:LIL_11147.

C5-Branched dibasic acid metabolism
- Itaconate + ATP + CoA <-> Itaconyl-CoA + ADP + Phosphate in the cytosol. Itaconate--CoA ligase (ADP-forming) (EC 6.2.1.5), encoded by lil:LA_1101 or lil:LA_1102.

Biosynthesis of ansamycins
- ribose-5-phosphate + Aminofructose 6-phosphate <-> Iminoerythrose 4-phosphate + Sedoheptulose7-phosphate in the cytosol. 1-deoxy-1-imino-D-erythrose 4-phosphate synthase (EC 2.2.1.1), encoded by lil:LA_1585 or lil:LA_2632 or lil:LA_1586 or lil:LA_3219.

Biosynthesis of 12-, 14- and 16-membered macrolides
- Abomacetin + S-Adenosyl-homocysteine + H+ <-> Erythromycin C + S-Adenosyl-L-methionine in the cytosol. S-Adenosyl-L-Methionine:Erythromycin-C 3''-O-Methyltransferase (EC 2.1.1.254), encoded by sen:SACE_0728.
- Erythromycin B + S-Adenosyl-homocysteine + H+ <-> Erythromycin D + S-Adenosyl-L-methionine in the cytosol. S-Adenosyl-L-Methionine:Erythromycin-D 3''-O-Methyltransferase (EC 2.1.1.254), encoded by sen:SACE_0728.

superpathway of seleno-compound metabolism
- O-Acetyl-L-serine + Selenide <-> Acetate + Selenocysteine in the cytosol. O3-Acetyl-L-serine acetate-lyase (adding hydrogen sulfide) (EC 2.5.1.47), encoded by lil:LA_1719 or lil:LA_2097.

Biosynthesis of type II polyketide products
- Plicamycin -> 4'-keto-mithramycin + 2 H+ in the cytosol. R09354, encoded by ag:CAK50787.
- dTDP-beta-D-mycarose + Premithramycin A2' <-> Premithramycin A3 + dTDP in the cytosol. rxn04550 (EC 2.4.1.-), encoded by ag:CAK50784.

Styrene degradation
- Acrylamide + H2O -> Acrylate + NH3 in the cytosol. Acrylamidase (EC 3.5.1.4), encoded by fbt:D770_25305 or lagg:B0E33_10030 or lic:LIC_12392.

Butirosin and neomycin biosynthesis
- NADPH + FMN + H+ <-> NADP + FMNH2 in the cytosol. FMN reductase (EC 1.5.1.-, 1.5.1.29, 1.5.1.38), encoded by ter:Tery_3252.
- NAD + FMNH2 <-> NADH + FMN + H+ in the cytosol. FMNH2:NAD+ oxidoreductase (EC 1.5.1.-, 1.5.1.29, 1.5.1.39), encoded by lje:BUE77_07795.

S-methyl-5'-thioadenosine degradation III
- H2O + H+ + 5-Methylthioadenosine <-> 5'-Deoxy-5'-methylthioinosine + NH3 in the cytosol. S-Methyl-5'-Thioadenosine Amidohydrolase (EC 3.5.4.31), encoded by lic:LIC_10270.

enterobacterial common antigen biosynthesis
- UDP-N-acetylglucosamine + Undecaprenylphosphate <-> Undecaprenyl diphospho N-acetyl-glucosamine + UMP in the cytosol. Udp-N-Acetyl-D-Glucosamine:Undecaprenyl-Phosphate N-Acetyl-D-Glucosamine Phosphotransferase (EC 2.7.8.33), encoded by gur:Gura_3046 or lie:LIF_A2654.

Arachidonic acid metabolism
- 15(S)-HPETE + 2 GSH -> Oxidized glutathione + 15(S)-HETE + H2O in the cytosol. Glutathione: 15-HPETE oxidoreductase (EC 1.11.1.9), encoded by lil:LA_1007 or lic:LIC_13442.
- 5(S)-HPETE + 2 GSH -> 5-HETE + H2O + Oxidized glutathione in the cytosol. Glutathione: 5-HPETE oxidoreductase (EC 1.11.1.9), encoded by lil:LA_1007 or lic:LIC_13442.

Taurine and hypotaurine metabolism
- ATP + Acetate <-> ADP + Acetylphosphate in the cytosol. Acetate Kinase (Ec:2.7.2.1) (EC 2.7.2.15), encoded by achr:C2U31_11105.
- Taurine + (5-L-Glutamyl)-peptide <-> 5-Glutamyl-taurine + Peptide in the cytosol. (5-L-Glutamyl)-Peptide:Taurine 5-Glutamyltransferase (EC 2.3.2.2), encoded by lil:LA_2105.

Toluene degradation
- Benzoylsuccinyl-CoA + CoA <-> Succinyl-CoA + Benzoyl-CoA in the cytosol. rxn03867 (EC 2.3.1.-, 2.3.1.M17), encoded by gme:Gmet_1528.

Indole alkaloid biosynthesis
- Secologanin + Tryptamine -> Strictosidine + H2O in the cytosol. 3-alpha(S)-Strictosidine tryptamine-lyase (EC 4.3.3.2), encoded by lis:LIL_13471.

Phosphonate and phosphinate metabolism
- Carboxyphosphonoenolpyruvate <-> Carboxyphosphonopyruvate in the cytosol. 1-carboxyvinyl carboxyphosphonate phosphorylmutase (EC 2.7.8.23), encoded by ag:CAA48139.
- Carboxyphosphonopyruvate + H+ <-> (Hydroxyphosphinyl)pyruvate + CO2 in the cytosol. carboxyphosphonopyruvate carboxy-lyase (EC 2.7.8.23), encoded by ag:CAA48139.

beta-alanine biosynthesis II
- ATP + CoA + Propionate -> PPi + AMP + H+ + Propionyl-CoA in the cytosol. Propionate--Coa Ligase (EC 6.2.1.1, 6.2.1.17), encoded by lis:LIL_13507.

Glycosphingolipid biosynthesis - ganglio series
- GM2 + H2O <-> N-Acetyl-beta-D-galactosamine + GM3 in the cytosol. N-Acetyl-D-galactosaminyl-(N-acetylneuraminyl)-D-galactosyl-D- glucosylceramide N-acetylhexosaminohydrolase (EC 3.2.1.52), encoded by fbe:FF125_09250.

Xylene degradation
- 2-Hydroxy-5-methyl-cis,cis-muconate <-> 2-Oxo-5-methyl-cis-muconate in the cytosol. 2-Hydroxy-5-Methyl-Cis,Cis-Muconate 2-Oxo-5-Methyl-Cis-Muconate Isomerase (EC 5.3.2.-), encoded by lic:LIC_11585.

superpathway of (Kdo)2-lipid A biosynthesis
- D-Ribulose5-phosphate <-> D-Arabinose5-phosphate in the cytosol. D-Arabinose-5-Phosphate Aldose-Ketose-Isomerase (EC 5.3.1.13), encoded by bmar:HF888_03850 or lic:LIC_10040.

benzoyl-CoA degradation I (aerobic)
- NADPH + O2 + H+ + Benzoyl-CoA -> 2,3-Dihydro-2,3-dihydroxybenzoyl-CoA + H2O + NADP in the cytosol. Benzoyl-Coa,Nadph:Oxygen Oxidoreductase (2,3-Hydroxylating) (EC 1.14.12.21, 1.14.13.208), encoded by azr:CJ010_18915.

4-hydroxyphenylacetate degradation
- 4-Hydroxy-2-ketopimelate <-> Pyruvate + 4-Oxobutanoate in the cytosol. 4-Hydroxy-2-Oxo-Heptandioate Succinate Semialdehyde-Lyase (Pyruvate-Forming) (EC 4.1.2.-, 4.1.2.52), encoded by mvz:myaer102_12110.

L-glutamate degradation IV
- Pyruvate + GABA -> L-Alanine + 4-Oxobutanoate in the cytosol. 4-Aminobutyrate Transaminase (Pyruvate Dependent) (EC 2.6.1.-, 2.6.1.19, 2.6.1.96), no gene assigned.

superpathway of phospholipid biosynthesis I (bacteria)
- strcoa + Glycerol-3-phosphate -> 1-octadecanoyl-sn-glycerol 3-phosphate + CoA in the cytosol. Rxnqt-4383.M (EC 2.3.1.15), no gene assigned.

iron reduction and absorption
- 2 Fe2+ [extracellular] -> 2 Fe2+ [cytosol]. RXN-9458.ce, no gene assigned.

L-proline biosynthesis II (from arginine)
- H2O + 2 H+ + Citrulline -> CO2 + NH3 + Ornithine in the cytosol. L-Citrulline N5-carbamoyldihydrolase (EC 3.5.1.20), no gene assigned.

L-leucine degradation I
- NAD + CoA + 4MOP -> Isovaleryl-CoA + NADH + CO2 in the cytosol. 4-Methyl-2-Oxopentanoate:Nad+ Oxidoreductase (Coa-Mehtylpropanoylating) (EC 1.2.1.25), no gene assigned.